Pyruvate metabolism in Cutibacterium acnes HL067PA1
Subsystem of AGORA2 Cutibacterium acnes HL067PA1, a genome-scale metabolic model of Cutibacterium acnes HL067PA1, version 2.01. It holds 21 reactions and 26 genes.

1. aldehyde dehydrogenase (aminoacetaldehyde, nad[c]) (AACGLYDH), EC 1.2.1.3
   Aminoacetaldehyde + Water + Nicotinamide adenine dinucleotide <=> Glycine + 2 proton + Nicotinamide adenine dinucleotide - reduced  (cytosol)
   Genes: WP_002516030.1

2. (R)-Acetoin racemase (ACTNR)
   (R)-Acetoin <=> (S)-Acetoin  (cytosol)
   Genes: WP_002516775.1 or HMPREF9608_RS07175

3. 2-Oxogluterate synthase (AKGS), EC 1.2.4.2, 1.8.1.4, 2.3.1.61
   Carbon dioxide + Nicotinamide adenine dinucleotide - reduced + Succinyl-CoA => 2-Oxoglutarate + Coenzyme A + Nicotinamide adenine dinucleotide  (cytosol)
   Genes: HMPREF9608_RS06860 or HMPREF9608_RS06860

4. alcohol dehydrogenase (glycerol) (ALCD19), EC 1.1.1.1
   D-Glyceraldehyde + proton + Nicotinamide adenine dinucleotide - reduced <=> Glycerol + Nicotinamide adenine dinucleotide  (cytosol)
   Genes: HMPREF9608_RS10805 or HMPREF9608_RS07780 or WP_002515577.1 or WP_002520084.1 or HMPREF9608_RS06005 or HMPREF9608_RS03585

5. Dihydroxyacetone phosphotransferase (DHAPT), EC 2.7.1.121
   glycerone + Phosphoenolpyruvate => Dihydroxyacetone phosphate + Pyruvate  (cytosol)
   Genes: HMPREF9608_RS01695 or HMPREF9608_RS01695 or HMPREF9608_RS01690 or HMPREF9608_RS01685

6. D-Lactate Dehydrogenase (LDH_D), EC 1.1.1.28
   D-lactate + Nicotinamide adenine dinucleotide <=> proton + Nicotinamide adenine dinucleotide - reduced + Pyruvate  (cytosol)
   Genes: HMPREF9608_RS05995 or HMPREF9608_RS05995

7. pyruvate formate lyase (PFL), EC 2.3.1.54
   Coenzyme A + Pyruvate => Acetyl-CoA + Formate  (cytosol)

8. acetaldehyde dehydrogenase (acetylating) (ACALD), EC 1.2.1.10
   Acetaldehyde + Coenzyme A + Nicotinamide adenine dinucleotide <=> Acetyl-CoA + proton + Nicotinamide adenine dinucleotide - reduced  (cytosol)

9. Acetyl-CoA:carbon-dioxide ligase (ADP-forming) (ACCOACL), EC 6.4.1.2
   Acetyl-CoA + Carboxybiotin-carboxyl-carrier protein => Holocarboxylase (biotin covalent bound to Lys residue of apoC) + Malonyl-CoA  (cytosol)
   Genes: HMPREF9608_RS01440 and HMPREF9608_RS01440

10. Pyruvate-flavodoxin oxidoreductase (EC 1.2.7.-) (POR4), EC 1.2.7.1
   Acetyl-CoA + Carbon dioxide + Reduced ferredoxin <=> Coenzyme A + Oxidized ferredoxin + proton + Pyruvate  (cytosol)
   Genes: HMPREF9608_RS04265

11. pyruvate oxidase (POX), EC 1.2.2.2
   Water + Pyruvate + Ubiquinone-8 => Acetate + Carbon dioxide + Ubiquinol-8  (cytosol)
   Genes: HMPREF9608_RS02335

12. acetate kinase (ACKr), EC 2.7.2.1
   Acetate + ATP <=> Acetyl phosphate + ADP  (cytosol)

13. phosphotransacetylase (PTAr), EC 2.3.1.8
   Acetyl-CoA + hydrogenphosphate <=> Acetyl phosphate + Coenzyme A  (cytosol)

14. Pyrophosphate:acetate phosphotransferase (PPIACPT)
   Acetate + Diphosphate => Acetyl phosphate + hydrogenphosphate  (cytosol)
   Genes: WP_002515151.1 or HMPREF9608_RS10070

15. pyruvate oxidase (PYROX), EC 1.2.3.3
   proton + O2 + hydrogenphosphate + Pyruvate => Acetyl phosphate + Carbon dioxide + Hydrogen peroxide  (cytosol)
   Genes: WP_002516994.1

16. D-Lactate dehydrogenase irreversible (D_LACD), EC 1.1.2.4, 1.1.2.5
   2 Ferricytochrome c + D-lactate => 2 Ferrocytochrome C + 2 proton + Pyruvate  (cytosol)
   Genes: HMPREF9608_RS05995

17. S lactate acetaldehyde lyase formate forming (LACL)
   L-lactate => Acetaldehyde + Formate  (cytosol)
   Genes: HMPREF9608_RS07080 or HMPREF9608_RS10755

18. D-lactate dehydrogenase (LDH_D2), EC 1.1.2.4
   D-lactate + Ubiquinone-8 => Pyruvate + Ubiquinol-8  (cytosol)
   Genes: HMPREF9608_RS05995

19. L-Lactate dehydrogenase, irreversible (L_LACD)
   2 Ferricytochrome c + L-lactate => 2 Ferrocytochrome C + 2 proton + Pyruvate  (cytosol)
   Genes: HMPREF9608_RS03525 or WP_002515491.1 or HMPREF9608_RS08695 or HMPREF9608_RS01715

20. L-Lactate dehydrogenase (ubiquinone) (L_LACD2), EC 1.1.2.3
   L-lactate + Ubiquinone-8 => Pyruvate + Ubiquinol-8  (cytosol)
   Genes: HMPREF9608_RS01715 or HMPREF9608_RS03525 or WP_002515491.1 or HMPREF9608_RS08695

21. L-Lactate dehydrogenase (menaquinone) (L_LACD3), EC 1.1.2.3
   L-lactate + Menaquinone 8 => Menaquinol 8 + Pyruvate  (cytosol)
   Genes: HMPREF9608_RS08695 or HMPREF9608_RS03525 or WP_002515491.1 or HMPREF9608_RS01715

Genes: WP_002516030.1, HMPREF9608_RS01440, WP_002516775.1, HMPREF9608_RS07175, HMPREF9608_RS06860, HMPREF9608_RS10805, HMPREF9608_RS07780, WP_002515577.1, WP_002520084.1, HMPREF9608_RS06005, HMPREF9608_RS03585, HMPREF9608_RS01695, HMPREF9608_RS01690, HMPREF9608_RS01685, HMPREF9608_RS05995, HMPREF9608_RS07080, HMPREF9608_RS10755, HMPREF9608_RS03525, WP_002515491.1, HMPREF9608_RS08695, HMPREF9608_RS01715, HMPREF9608_RS04265, HMPREF9608_RS02335, WP_002515151.1, HMPREF9608_RS10070, WP_002516994.1